# Glycerolipid metabolism - Pseudomonas syringae pv. tagetis
KEGG pathway psyi00561
Organism: Pseudomonas syringae pv. tagetis (Prokaryotes > Bacteria > other Gammaproteobacteria > Pseudomonas)
Genes are placed on KEGG's reference pathway by orthology. The organism may not use every step.
Class: Metabolism > Lipid metabolism

## Reactions
* sn-Glycerol 3-phosphate => 1-Acyl-sn-glycerol 3-phosphate. sn-Glycerol 3-phosphate + Acyl-CoA <=> 1-Acyl-sn-glycerol 3-phosphate + CoA (R00851, EC 2.3.1.15). Catalysed by glycerol-3-phosphate O-acyltransferase: plsB (MME58_06650).
* 1-Acyl-sn-glycerol 3-phosphate => Phosphatidate. Phosphatidate + CoA <=> 1-Acyl-sn-glycerol 3-phosphate + Acyl-CoA (R02241, EC 2.3.1.51). Catalysed by 1-acyl-sn-glycerol-3-phosphate acyltransferase: MME58_26450.
* Glycerol => sn-Glycerol 3-phosphate. ATP + Glycerol <=> ADP + sn-Glycerol 3-phosphate (R00847, EC 2.7.1.30). Catalysed by glycerol kinase: MME58_11465, glpK (MME58_20000).
* Acyl phosphate + sn-Glycerol 3-phosphate => 1-Acyl-sn-glycerol 3-phosphate. Acyl phosphate + sn-Glycerol 3-phosphate <=> 1-Acyl-sn-glycerol 3-phosphate + Orthophosphate (R12241, EC 2.3.1.275). Catalysed by acyl phosphate:glycerol-3-phosphate acyltransferase: plsY (MME58_23685).
* 1,2-Diacyl-sn-glycerol => Phosphatidate. ATP + 1,2-Diacyl-sn-glycerol <=> ADP + Phosphatidate (R02240, EC 2.7.1.107). Catalysed by diacylglycerol kinase (ATP): MME58_06925.
* Glycerone => Glycerone phosphate. Phosphoenolpyruvate + Glycerone <=> Pyruvate + Glycerone phosphate (R01012, EC 2.7.1.121). Catalysed by phosphoenolpyruvate---glycerone phosphotransferase subunit DhaK: MME58_13475; phosphoenolpyruvate---glycerone phosphotransferase subunit DhaL: dhaL (MME58_13470).
* D-Glyceraldehyde <=> D-Glycerate. D-Glyceraldehyde + NAD+ + H2O <=> D-Glycerate + NADH + H+ (R01752, EC 1.2.1.3). Catalysed by aldehyde dehydrogenase (NAD+): MME58_17420, MME58_18085.
* D-Glycerate => 2-Phospho-D-glycerate. D-Glycerate + ATP <=> 2-Phospho-D-glycerate + ADP (R08572, EC 2.7.1.165). Catalysed by glycerate 2-kinase: MME58_15960.
* Glycerol <=> D-Glyceraldehyde. Glycerol + NADP+ <=> D-Glyceraldehyde + NADPH + H+ (R01041, EC 1.1.1.2). Catalysed by alcohol dehydrogenase (NADP+): MME58_10225.
* Acyl-[acyl-carrier protein] => Acyl phosphate. Acyl-[acyl-carrier protein] + Orthophosphate <=> Acyl phosphate + Acyl-carrier protein (R12240, EC 2.3.1.274). Catalysed by phosphate acyltransferase: plsX (MME58_08005).
